Cardiolipin Biosynthesis CL(22:5(7Z,10Z,13Z,16Z,19Z)/14:0/22:5(4Z,7Z,10Z,13Z,16Z)/22:5(4Z,7Z,10Z,13Z,16Z)) (SMP0229906)

Organism: Homo sapiens
Category: Metabolite Pathway / Metabolic

Description:
Cardiolipin (CL) is an important component of the inner mitochondrial membrane where it constitutes about 20% of the total lipid composition. It is essential for the optimal function of numerous enzymes that are involved in mitochondrial energy metabolism (Wikipedia). Cardiolipin biosynthesis occurs mainly in the mitochondria, but there also exists an alternative synthesis route for CDP-diacylglycerol that takes place in the endoplasmic reticulum. This second route may supplement this pathway. All membrane-localized enzymes are coloured dark green in the image. First, dihydroxyacetone phosphate (or glycerone phosphate) from glycolysis is used by the cytosolic enzyme glycerol-3-phosphate dehydrogenase [NAD(+)] to synthesize sn-glycerol 3-phosphate. Second, the mitochondrial outer membrane enzyme glycerol-3-phosphate acyltransferase esterifies an acyl-group to the sn-1 position of sn-glycerol 3-phosphate to form 1-acyl-sn-glycerol 3-phosphate (lysophosphatidic acid or LPA). Third, the enzyme 1-acyl-sn-glycerol-3-phosphate acyltransferase converts LPA into phosphatidic acid (PA or 1,2-diacyl-sn-glycerol 3-phosphate) by esterifying an acyl-group to the sn-2 position of the glycerol backbone. PA is then transferred to the inner mitochondrial membrane to continue cardiolipin synthesis. Fourth, magnesium-dependent phosphatidate cytidylyltransferase catalyzes the conversion of PA into CDP-diacylglycerol. Fifth, CDP-diacylglycerol--glycerol-3-phosphate 3-phosphatidyltransferase synthesizes phosphatidylglycerophosphate (PGP). Sixth, phosphatidylglycerophosphatase and protein-tyrosine phosphatase dephosphorylates PGP to form phosphatidylglycerol (PG). Last, cardiolipin synthase catalyzes the synthesis of cardiolipin by transferring a phosphatidyl group from a second CDP-diacylglycerol to PG. It requires a divalent metal cation cofactor.

Reactions among these elements:
1. Dihydroxyacetone phosphate + NADH => Glycerol 3-phosphate + NAD; enzyme: Glycerol-3-phosphate dehydrogenase [NAD(+)], cytoplasmic (GPD1)
2. Clupanodonoyl-CoA + Glycerol 3-phosphate => Coenzyme A + LysoPA(22:5(7Z,10Z,13Z,16Z,19Z)/0:0); enzyme: Glycerol-3-phosphate acyltransferase (GPAM)

Proteins:
Glycerol-3-phosphate dehydrogenase [NAD(+)], cytoplasmic (GPD1, P21695); 1-Acyl-sn-glycerol-3-phosphate acyltransferase epsilon (AGPAT5, Q9NUQ2); Phosphatidate cytidylyltransferase 2 (CDS2, O95674); CDP-diacylglycerol--glycerol-3-phosphate 3-phosphatidyltransferase, mitochondrial (PGS1, Q32NB8); Phosphatidylglycerophosphatase and protein-tyrosine phosphatase 1 (PTPMT1, Q8WUK0); Cardiolipin synthase (CRLS1, Q9UJA2); Glycerol-3-phosphate acyltransferase

Genes in the diagram:
GPAM

Metabolites:
CDP-DG(22:5(4Z,7Z,10Z,13Z,16Z)/22:5(4Z,7Z,10Z,13Z,16Z)); Clupanodonoyl-CoA; Coenzyme A; Cytidine monophosphate; Cytidine triphosphate; Dihydroxyacetone phosphate; Glycerol 3-phosphate; Hydrogen Ion; LysoPA(22:5(7Z,10Z,13Z,16Z,19Z)/0:0); NAD; NADH; PA(22:5(7Z,10Z,13Z,16Z,19Z)/14:0); PG(16:0/16:0); Phosphate; Pyrophosphate; Tetradecanoyl-CoA ; Water

References:
PMID 16678169, PMID 21173190, PMID 22409430, PMID 18238778, PMID 16460752, PMID 24549054, PMID 7772607, PMID 14702039, PMID 17974005